One subsystem of No description (dengxiao01/model_contorl), a genome-scale metabolic model of Xenopus tropicalis: 3 reactions and 4 genes.
The model file names no subsystems; reactions are grouped by the subsystem or pathway that their identifiers have in BiGG, VMH, KEGG or MetaCyc, so a group may be only a fragment of its pathway.

- (9Z)-octadecenoate + H(+) + glycerol <-> 2-(9Z-octadecenoyl)-glycerol + H2O in the generic compartment 1. mnxr119135 (EC 3.1.1.23), encoded by abhd12.
- (9Z)-octadecenoyl-CoA + 2-(9Z-octadecenoyl)-glycerol <-> CoA + 1,2-di-(9Z-octadecenoyl)-sn-glycerol in the generic compartment 1. mnxr119137 (EC 2.3.1.22), encoded by dgat2;TEgg014n15.1 or mogat1;TGas062a14.1 or mogat2.
- (9Z)-octadecenoate + H(+) + glycerol <-> 1-(9Z-octadecenoyl)-sn-glycerol + H2O in the generic compartment 1. mnxr119136 (EC 3.1.1.23), encoded by abhd12.

Subsystem: monoacylglycerol metabolism (yeast)